Gut microbiome atlas model msp_0388: Primary bile acid biosynthesis
Organism: Faecalibacterium prausnitzii 3 (metagenomic species pangenome msp_0388)
4 reactions.
The model file names no subsystems; reactions are grouped by the subsystem or pathway that their identifiers have in BiGG, VMH, KEGG or MetaCyc, so a group may be only a fragment of its pathway.

1. Taurocholate amidohydrolase (rxn02015), EC 3.5.1.24
   H2O + Taurocholate ⇌ Taurine + Cholate  (cytosol)

2. chenodeoxycholoyltaurine amidohydrolase (rxn02796), EC 3.5.1.24, 3.5.1.74
   H2O + Taurochenodeoxycholate ⇌ Taurine + Chenodiol  (cytosol)

3. Glycochenodeoxycholate amidohydrolase (rxn02795), EC 3.5.1.24
   H2O + Glycochenodeoxycholate ⇌ Glycine + Chenodiol  (cytosol)

4. Glycocholate amidohydrolase (rxn04068), EC 3.5.1.24
   H2O + Glycocholate ⇌ Glycine + Cholate  (cytosol)